AGORA2 Staphylococcus aureus M0340: Glyoxylate and dicarboxylate metabolism
Organism: Staphylococcus aureus M0340
7 reactions and 9 genes.

- Formate + NAD+ -> CO2 + NADH in the cytosol. Formate Dehydrogenase (EC 1.2.1.2), encoded by SYQ_RS04705 or SYQ_RS07735 or SYQ_RS04545.
- CO2 + glycolaldehyde -> H+ + 3-hydroxypyruvate in the cytosol. Glycoaldehyde:CO2 ligase (EC 4.1.1.40), no gene assigned.
- Oxidized ferredoxin + 2 L-glutamate <-> 2-Oxoglutarate + Reduced ferredoxin + L-glutamine in the cytosol. glu-L[c]:ferredoxin oxidoreductase (transaminating) (EC 1.4.7.1), encoded by 1157024.3.423_5.peg.
- glyoxylate + H2O + NAD+ -> 2 H+ + NADH + oxalate(2-) in the cytosol. Glyoxylate Oxidase, encoded by SYQ_RS17530 or SYQ_RS03655.
- glyoxylate + H+ + NADH -> glycolate + NAD+ in the cytosol. Glycolate dehydrogenase (NAD) (EC 1.1.1.26), encoded by (SYQ_RS11445 or SYQ_RS04680) and (SYQ_RS11445 or SYQ_RS04680).
- glyoxylate + H+ + NADPH -> glycolate + NADP+ in the cytosol. Glycolate Dehydrogenase (NADP) (EC 1.1.1.79), encoded by (SYQ_RS04680 or SYQ_RS11445) and (SYQ_RS11445 or SYQ_RS04680).
- 2-phosphonatoglycolate(3-) + H2O -> glycolate + phosphate in the cytosol. Phosphoglycolate Phosphatase (EC 3.1.3.18), encoded by SYQ_RS04765.

Genes: SYQ_RS04705, SYQ_RS07735, SYQ_RS04545, 1157024.3.423_5.peg, SYQ_RS17530, SYQ_RS03655, SYQ_RS11445, SYQ_RS04680, SYQ_RS04765